One subsystem of Path2Models BMID000000141459, a genome-scale metabolic model of Escherichia coli O111:H- (strain 11128 / EHEC): 3 reactions and 2 genes.
The model assigns no subsystems; reactions are grouped by the KEGG pathway of their KEGG reaction, so a group may be only a fragment of its pathway. Arrows are two-way because the pipeline did not curate directions.

1. acrylamide hydro-lyase, EC 4.2.1.66, 4.2.1.84
   H2O + acrylonitrile <=> acrylamide  (intracellular)

2. R05551, EC 3.5.1.4, 3.5.1.49
   H2O + acrylamide <=> acrylate + NH4(+)  (intracellular)
   Genes: MetaCyc_GJCW_669_MONOMER or MetaCyc_GJCW_5221_MONOMER

3. Acrylonitrile aminohydrolase, EC 3.5.5.1, 3.5.5.5, 3.5.5.7
   H(+) + 2 H2O + acrylonitrile <=> H(+) + acrylate + NH4(+)  (intracellular)

Subsystem: Styrene degradation